Pathway: Carbon metabolism - Acinetobacter proteolyticus
KEGG pathway aprl01200
Organism: Acinetobacter proteolyticus (Prokaryotes > Bacteria > other Gammaproteobacteria > Acinetobacter)
Genes are placed on KEGG's reference pathway by orthology. The organism may not use every step.
Only part of this genome's gene assignments is listed here.
Class: Pathway map

Carbon metabolism is the most basic aspect of life. This map presents an overall view of central carbon metabolism, where the number of carbons is shown for each compound denoted by a circle, excluding a cofactor (CoA, CoM, THF, or THMPT) that is replaced by an asterisk. The map contains carbon utilization pathways of glycolysis (map00010), pentose phosphate pathway (map00030), and citrate cycle (map00020), and six known carbon fixation pathways (map00710 and map00720) as well as some pathways of methane metabolism (map00680). The six carbon fixation pathways are: (1) reductive pentose phosphate cycle (Calvin cycle) in plants and cyanobacteria that perform oxygenic photosynthesis, (2) reductive citrate cycle in photosynthetic green sulfur bacteria and some chemolithoautotrophs, (3) 3-hydroxypropionate bi-cycle in photosynthetic green nonsulfur bacteria, two variants of 4-hydroxybutyrate pathways in Crenarchaeota called (4) hydroxypropionate-hydroxybutyrate cycle and (5) dicarboxylate-hydroxybutyrate cycle, and (6) reductive acetyl-CoA pathway in methanogenic bacteria.

Citrate cycle, first carbon oxidation, oxaloacetate => 2-oxoglutarate (module M00010, complete in this genome)
1. Oxaloacetate + Acetyl-CoA <=> Citrate. Citrate + CoA <=> Acetyl-CoA + H2O + Oxaloacetate (R00351, EC 2.3.3.1). Catalysed by citrate synthase: gltA (PY247_00890).
2. Citrate => Isocitrate. Citrate <=> cis-Aconitate + H2O (R01325, EC 4.2.1.3). Catalysed by aconitate hydratase 2 / 2-methylisocitrate dehydratase: PY247_14965. Then: Isocitrate <=> cis-Aconitate + H2O (R01900, EC 4.2.1.3). Catalysed by aconitate hydratase 2 / 2-methylisocitrate dehydratase: PY247_14965. Alternatively: Citrate <=> Isocitrate (R01324, EC 4.2.1.3). Catalysed by aconitate hydratase 2 / 2-methylisocitrate dehydratase: PY247_14965.
3. Isocitrate => 2-Oxoglutarate. Isocitrate + NADP+ <=> Oxalosuccinate + NADPH + H+ (R01899, EC 1.1.1.42). Catalysed by isocitrate dehydrogenase: icd (PY247_00175). Then: Oxalosuccinate <=> 2-Oxoglutarate + CO2 (R00268, EC 1.1.1.42). Catalysed by isocitrate dehydrogenase: icd. Alternatively: Isocitrate + NADP+ <=> 2-Oxoglutarate + CO2 + NADPH + H+ (R00267, EC 1.1.1.42). Catalysed by isocitrate dehydrogenase: icd.

Cysteine biosynthesis, serine => cysteine (module M00021, complete in this genome)
1. L-Serine => O-Acetyl-L-serine. L-Serine + Acetyl-CoA <=> O-Acetyl-L-serine + CoA (R00586, EC 2.3.1.30). Catalysed by serine O-acetyltransferase: PY247_12575, cysE (PY247_18960).
2. O-Acetyl-L-serine + Hydrogen sulfide => L-Cysteine. O-Acetyl-L-serine + Hydrogen sulfide <=> L-Cysteine + Acetate (R00897, EC 2.5.1.47). Catalysed by cysteine synthase: cysK (PY247_04365).

Reductive pentose phosphate cycle (Calvin cycle) (module M00165, partly present)
1. CO2 + D-Ribulose 1,5-bisphosphate => 3-Phospho-D-glycerate. Reaction R00024.
2. 3-Phospho-D-glycerate <=> 3-Phospho-D-glyceroyl phosphate. ATP + 3-Phospho-D-glycerate <=> ADP + 3-Phospho-D-glyceroyl phosphate (R01512, EC 2.7.2.3). Catalysed by phosphoglycerate kinase: PY247_19075.
3. 3-Phospho-D-glyceroyl phosphate <=> D-Glyceraldehyde 3-phosphate. D-Glyceraldehyde 3-phosphate + Orthophosphate + NAD+ <=> 3-Phospho-D-glyceroyl phosphate + NADH + H+ (R01061, EC 1.2.1.12). Catalysed by glyceraldehyde 3-phosphate dehydrogenase (phosphorylating): PY247_21070.
4. D-Glyceraldehyde 3-phosphate <=> Glycerone phosphate (R01015, EC 5.3.1.1). Catalysed by triosephosphate isomerase (TIM): tpiA (PY247_03410).
5. D-Glyceraldehyde 3-phosphate + Glycerone phosphate <=> D-Fructose 1,6-bisphosphate. D-Fructose 1,6-bisphosphate <=> Glycerone phosphate + D-Glyceraldehyde 3-phosphate (R01068, EC 4.1.2.13). Catalysed by fructose-bisphosphate aldolase, class II: fba (PY247_15340).
6. D-Fructose 1,6-bisphosphate => D-Fructose 6-phosphate. Reaction R00762.
7. D-Fructose 6-phosphate + D-Glyceraldehyde 3-phosphate <=> D-Erythrose 4-phosphate + D-Xylulose 5-phosphate (R01067, EC 2.2.1.1). Catalysed by transketolase: tkt (PY247_18630).
8. D-Erythrose 4-phosphate + Glycerone phosphate => Sedoheptulose 1,7-bisphosphate. Sedoheptulose 1,7-bisphosphate <=> Glycerone phosphate + D-Erythrose 4-phosphate (R01829, EC 4.1.2.13). Catalysed by fructose-bisphosphate aldolase, class II: fba.
9. From the product of step 7: D-Erythrose 4-phosphate + D-Fructose 6-phosphate <=> Sedoheptulose 7-phosphate + D-Glyceraldehyde 3-phosphate. Sedoheptulose 7-phosphate + D-Glyceraldehyde 3-phosphate <=> D-Erythrose 4-phosphate + D-Fructose 6-phosphate (R08575, EC 2.2.1.2). Catalysed by transaldolase: tal (PY247_19315).
10. From the product of step 8: Sedoheptulose 1,7-bisphosphate => Sedoheptulose 7-phosphate. Reaction R01845.
11. Sedoheptulose 7-phosphate + D-Glyceraldehyde 3-phosphate <=> D-Ribose 5-phosphate + D-Xylulose 5-phosphate (R01641, EC 2.2.1.1). Catalysed by transketolase: tkt.
12. D-Ribose 5-phosphate <=> D-Ribulose 5-phosphate (R01056, EC 5.3.1.6). Catalysed by ribose 5-phosphate isomerase A: rpiA (PY247_15780).
13. From the product of step 11: D-Xylulose 5-phosphate <=> D-Ribulose 5-phosphate. Reaction R01529.
14. D-Ribulose 5-phosphate => D-Ribulose 1,5-bisphosphate. Reaction R01523.

Citrate cycle (TCA cycle, Krebs cycle) (module M00009, partly present)
1. Acetyl-CoA + Oxaloacetate <=> Citrate. Reaction R00351 (gltA), as in step 1 of module M00010.
2. Citrate => Isocitrate. Reaction R01325 (PY247_14965), as in step 2 of module M00010. Then: Reaction R01900 (PY247_14965), as in step 2 of module M00010. Alternatively: Reaction R01324 (PY247_14965), as in step 2 of module M00010.
3. Isocitrate => 2-Oxoglutarate. Reaction R01899 (icd), as in step 3 of module M00010. Then: Reaction R00268 (icd), as in step 3 of module M00010. Alternatively: Reaction R00267 (icd), as in step 3 of module M00010.
4. 2-Oxoglutarate + Enzyme N6-(lipoyl)lysine => [Dihydrolipoyllysine-residue succinyltransferase] S-succinyldihydrolipoyllysine. Reaction R00621 then R03316 or R01700.
5. [Dihydrolipoyllysine-residue succinyltransferase] S-succinyldihydrolipoyllysine => Succinyl-CoA + Enzyme N6-(dihydrolipoyl)lysine. Reaction R02570.
6. Enzyme N6-(dihydrolipoyl)lysine => Enzyme N6-(lipoyl)lysine. Enzyme N6-(dihydrolipoyl)lysine + NAD+ <=> Enzyme N6-(lipoyl)lysine + NADH + H+ (R07618, EC 1.8.1.4). Catalysed by dihydrolipoyl dehydrogenase: lpdA (PY247_00850).
7. Succinyl-CoA <=> Succinate. ATP + Succinate + CoA <=> ADP + Orthophosphate + Succinyl-CoA (R00405, EC 6.2.1.5). Catalysed by succinyl-CoA synthetase alpha subunit: sucD (PY247_00840); succinyl-CoA synthetase beta subunit: sucC (PY247_00845).
8. Succinate <=> Fumarate. Quinone + Succinate <=> Hydroquinone + Fumarate (R02164, EC 1.3.5.1). Catalysed by succinate dehydrogenase flavoprotein subunit: PY247_00875; succinate dehydrogenase iron-sulfur subunit: PY247_00870; succinate dehydrogenase cytochrome b subunit: sdhC (PY247_00885); succinate dehydrogenase membrane anchor subunit: sdhD (PY247_00880).
9. Fumarate <=> (S)-Malate. (S)-Malate <=> Fumarate + H2O (R01082, EC 4.2.1.2). Catalysed by fumarate hydratase, class I: PY247_08275; fumarate hydratase, class II: fumC (PY247_17515).
10. (S)-Malate => Oxaloacetate. (S)-Malate + NAD+ <=> Oxaloacetate + NADH + H+ (R00342, EC 1.1.1.37). Catalysed by malate dehydrogenase: PY247_02575. Alternatively: (S)-Malate + Quinone <=> Oxaloacetate + Hydroquinone (R00361, EC 1.1.5.4). Catalysed by malate dehydrogenase (quinone): mqo (PY247_09615).

Serine biosynthesis, glycerate-3P => serine (module M00020, partly present)
1. 3-Phospho-D-glycerate => 3-Phosphonooxypyruvate. 3-Phospho-D-glycerate + NAD+ <=> 3-Phosphonooxypyruvate + NADH + H+ (R01513, EC 1.1.1.95). Catalysed by D-3-phosphoglycerate dehydrogenase / 2-oxoglutarate reductase: serA (PY247_07425).
2. 3-Phosphonooxypyruvate => O-Phospho-L-serine. Reaction R04173.
3. O-Phospho-L-serine => L-Serine. O-Phospho-L-serine + H2O <=> L-Serine + Orthophosphate (R00582, EC 3.1.3.3). Catalysed by phosphoserine phosphatase: serB (PY247_06035); phosphoserine / homoserine phosphotransferase: thrH (PY247_01335).

Further reactions
* Acetyl-CoA => Malonyl-CoA. ATP + Acetyl-CoA + HCO3- <=> ADP + Orthophosphate + Malonyl-CoA (R00742, EC 6.4.1.2). Catalysed by acetyl-CoA carboxylase carboxyl transferase subunit beta: accD (PY247_01865); acetyl-CoA carboxylase biotin carboxyl carrier protein: accB (PY247_17800); acetyl-CoA/propionyl-CoA/long-chain acyl-CoA carboxylase, biotin carboxylase, biotin carboxyl carrier protein: PY247_20735.
* 3-Hydroxypropionyl-CoA => Propenoyl-CoA. 3-Hydroxypropionyl-CoA <=> Propenoyl-CoA + H2O (R03045, EC 4.2.1.17). Catalysed by 3-hydroxyacyl-CoA dehydrogenase / enoyl-CoA hydratase / 3-hydroxybutyryl-CoA epimerase / enoyl-CoA isomerase: fadB (PY247_03515).
* Propanoyl-CoA => (S)-Methylmalonyl-CoA. ATP + Propanoyl-CoA + HCO3- <=> ADP + Orthophosphate + (S)-Methylmalonyl-CoA (R01859, EC 6.4.1.3). Catalysed by acetyl-CoA/propionyl-CoA/long-chain acyl-CoA carboxylase, biotin carboxylase, biotin carboxyl carrier protein: PY247_20735.
* Crotonoyl-CoA <=> (S)-3-Hydroxybutanoyl-CoA. (S)-3-Hydroxybutanoyl-CoA <=> Crotonoyl-CoA + H2O (R03026, EC 4.2.1.17). Catalysed by 3-hydroxyacyl-CoA dehydrogenase / enoyl-CoA hydratase / 3-hydroxybutyryl-CoA epimerase / enoyl-CoA isomerase: fadB.
* (S)-3-Hydroxybutanoyl-CoA <=> Acetoacetyl-CoA. (S)-3-Hydroxybutanoyl-CoA + NAD+ <=> Acetoacetyl-CoA + NADH + H+ (R01975, EC 1.1.1.35). Catalysed by 3-hydroxyacyl-CoA dehydrogenase / enoyl-CoA hydratase / 3-hydroxybutyryl-CoA epimerase / enoyl-CoA isomerase: fadB.
* Acetoacetyl-CoA <=> Acetyl-CoA. 2 Acetyl-CoA <=> CoA + Acetoacetyl-CoA (R00238, EC 2.3.1.9). Catalysed by acetyl-CoA C-acetyltransferase: PY247_01725, PY247_19120.
* 2-Phospho-D-glycerate <=> Phosphoenolpyruvate. 2-Phospho-D-glycerate <=> Phosphoenolpyruvate + H2O (R00658, EC 4.2.1.11). Catalysed by enolase 1/2/3: eno (PY247_15885).
* Hydrogen peroxide => Oxygen. 2 Hydrogen peroxide <=> Oxygen + 2 H2O (R00009, EC 1.11.1.6). Catalysed by catalase: PY247_02975, PY247_06055.
* Glycine => L-Serine. 5,10-Methylenetetrahydrofolate + Glycine + H2O <=> Tetrahydrofolate + L-Serine (R00945, EC 2.1.2.1). Catalysed by glycine hydroxymethyltransferase: PY247_14740.
* Glycine => Ammonia. Glycine + Tetrahydrofolate + NAD+ <=> 5,10-Methylenetetrahydrofolate + Ammonia + CO2 + NADH + H+ (R01221, EC 1.4.1.27). Catalysed by dihydrolipoyl dehydrogenase: lpdA; glycine cleavage system H protein: gcvH (PY247_18520).
* (S)-Malate <=> Pyruvate. (S)-Malate + NAD+ <=> Pyruvate + CO2 + NADH + H+ (R00214, EC 1.1.1.38). Catalysed by malate dehydrogenase (oxaloacetate-decarboxylating): PY247_12205.
* Acetyl phosphate <=> Acetyl-CoA. Acetyl-CoA + Orthophosphate <=> CoA + Acetyl phosphate (R00230, EC 2.3.1.8). Catalysed by phosphate acetyltransferase: pta (PY247_08295).
* Acetate => Acetyl-CoA. ATP + Acetate + CoA <=> AMP + Diphosphate + Acetyl-CoA (R00235, EC 6.2.1.1). Catalysed by acetyl-CoA synthetase: PY247_04880.
* 10-Formyltetrahydrofolate => 5,10-Methenyltetrahydrofolate. 5,10-Methenyltetrahydrofolate + H2O <=> 10-Formyltetrahydrofolate + H+ (R01655, EC 3.5.4.9). Catalysed by methylenetetrahydrofolate dehydrogenase (NADP+) / methenyltetrahydrofolate cyclohydrolase: folD (PY247_00480).
* 5,10-Methenyltetrahydrofolate => 5,10-Methylenetetrahydrofolate. 5,10-Methylenetetrahydrofolate + NADP+ <=> 5,10-Methenyltetrahydrofolate + NADPH (R01220, EC 1.5.1.5). Catalysed by methylenetetrahydrofolate dehydrogenase (NADP+) / methenyltetrahydrofolate cyclohydrolase: folD.
* 5,10-Methylenetetrahydrofolate => 5-Methyltetrahydrofolate. 5-Methyltetrahydrofolate + NAD+ <=> 5,10-Methylenetetrahydrofolate + NADH + H+ (R07168, EC 1.5.1.54). Catalysed by methylenetetrahydrofolate reductase (NADH): metF (PY247_13400).
* Propanoyl-CoA => Propenoyl-CoA. Electron-transferring flavoprotein + Propanoyl-CoA <=> Reduced electron-transferring flavoprotein + Propenoyl-CoA (R04432, EC 1.3.8.1). Catalysed by butyryl-CoA dehydrogenase: PY247_04875.
* 3-Oxopropanoate => Acetyl-CoA. 3-Oxopropanoate + CoA + NAD+ <=> Acetyl-CoA + CO2 + NADH + H+ (R00705, EC 1.2.1.18, 1.2.1.27). Catalysed by malonate-semialdehyde dehydrogenase (acetylating) / methylmalonate-semialdehyde dehydrogenase: PY247_18000.
* 3-Oxopropanoate => Acetyl-CoA. 3-Oxopropanoate + CoA + NADP+ <=> Acetyl-CoA + CO2 + NADPH + H+ (R00706, EC 1.2.1.18). Catalysed by malonate-semialdehyde dehydrogenase (acetylating) / methylmalonate-semialdehyde dehydrogenase: PY247_18000.
* (S)-Malate <=> Pyruvate + CO2. (S)-Malate + NADP+ <=> Pyruvate + CO2 + NADPH + H+ (R00216, EC 1.1.1.40). Catalysed by malate dehydrogenase (oxaloacetate-decarboxylating)(NADP+): PY247_13385.
* Dihydrolipoylprotein => Lipoylprotein. Dihydrolipoylprotein + NAD+ <=> Lipoylprotein + NADH + H+ (R03815, EC 1.8.1.4). Catalysed by dihydrolipoyl dehydrogenase: lpdA.
* D-Ribose 5-phosphate <=> 5-Phospho-alpha-D-ribose 1-diphosphate. ATP + D-Ribose 5-phosphate <=> AMP + 5-Phospho-alpha-D-ribose 1-diphosphate (R01049, EC 2.7.6.1). Catalysed by ribose-phosphate pyrophosphokinase: PY247_09565, PY247_10300.
* 2-Oxoglutarate <=> L-Glutamate. L-Glutamate + NADP+ + H2O <=> 2-Oxoglutarate + Ammonia + NADPH + H+ (R00248, EC 1.4.1.3). Catalysed by glutamate dehydrogenase (NAD(P)+): PY247_12215, PY247_14190.
* (Z)-But-2-ene-1,2,3-tricarboxylate <=> (2S,3R)-3-Hydroxybutane-1,2,3-tricarboxylate. (2S,3R)-3-Hydroxybutane-1,2,3-tricarboxylate <=> (Z)-But-2-ene-1,2,3-tricarboxylate + H2O (R04425, EC 4.2.1.99). Catalysed by aconitate hydratase 2 / 2-methylisocitrate dehydratase: PY247_14965.
* Isocitrate => Glyoxylate. Isocitrate <=> Succinate + Glyoxylate (R00479, EC 4.1.3.1). Catalysed by isocitrate/methylisocitrate lyase: PY247_20945.
* Pyruvate => Acetyl-CoA. Pyruvate + CoA + NAD+ <=> Acetyl-CoA + CO2 + NADH + H+ (R00209, EC 1.2.1.104). Catalysed by pyruvate dehydrogenase E1 component: aceE (PY247_06435); dihydrolipoyl dehydrogenase: lpdA.
* Butanoyl-CoA => Crotonoyl-CoA. Butanoyl-CoA + FAD <=> FADH2 + Crotonoyl-CoA (R01175, EC 1.3.8.1). Catalysed by butyryl-CoA dehydrogenase: PY247_04875.
* (S)-3-Hydroxybutanoyl-CoA <=> Acetoacetyl-CoA. (S)-3-Hydroxybutanoyl-CoA + NADP+ <=> Acetoacetyl-CoA + NADPH + H+ (R01976, EC 1.1.1.157). Catalysed by 3-hydroxybutyryl-CoA dehydrogenase: PY247_12045, PY247_19750.
* 2-Oxoglutarate => Succinyl-CoA. 2-Oxoglutarate + CoA + NAD+ <=> Succinyl-CoA + CO2 + NADH + H+ (R08549, EC 1.2.1.105). Catalysed by dihydrolipoyl dehydrogenase: lpdA.
* L-Serine => Ammonia + Pyruvate. L-Serine <=> Pyruvate + Ammonia (R00220, EC 4.3.1.17, 4.3.1.19). Catalysed by L-serine/L-threonine ammonia-lyase: PY247_00705.
* Formaldehyde => Formate. S-Formylglutathione + H2O <=> Formate + Glutathione (R00527, EC 3.1.2.12). Catalysed by S-formylglutathione hydrolase: fghA (PY247_09435).
* Formaldehyde => Formate. S-(Hydroxymethyl)glutathione + NAD+ <=> S-Formylglutathione + NADH + H+ (R06983, EC 1.1.1.284). Catalysed by S-(hydroxymethyl)glutathione dehydrogenase / alcohol dehydrogenase: PY247_16275.
* Formaldehyde => 5,10-Methylenetetrahydromethanopterin. 5,6,7,8-Tetrahydromethanopterin + Formaldehyde <=> 5,10-Methylenetetrahydromethanopterin + H2O (R08058, EC 4.2.1.147). Catalysed by 5,6,7,8-tetrahydromethanopterin hydro-lyase: fae (PY247_02815).
* Formamide => Formate + Ammonia. Formamide + H2O <=> Formate + Ammonia (R00524, EC 3.5.1.49). Catalysed by formamidase: PY247_20380.

Other genes on the map
* prpB (PY247_05105): methylisocitrate lyase [K03417; EC 4.1.3.30]

Modules complete in this genome
* Cysteine biosynthesis, serine => cysteine (M00021)
* Citrate cycle, first carbon oxidation, oxaloacetate => 2-oxoglutarate (M00010)
* PRPP biosynthesis, ribose-5P => PRPP (M00005)
